One subsystem of Path2Models BMID000000141029, a genome-scale metabolic model of Burkholderia pseudomallei (strain 1710b): 15 reactions and 26 genes.
The model assigns no subsystems; reactions are grouped by the KEGG pathway of their KEGG reaction, so a group may be only a fragment of its pathway. Arrows are two-way because the pipeline did not curate directions.

1. ATP:thiamine-diphosphate phosphotransferase, EC 2.7.4.15, 2.7.6.2
   Thiamin triphosphate + ADP ⇌ ATP + Thiamine diphosphate  (intracellular)
   Genes: BURPS1710b_0775

2. ATP:thiamin-phosphate phosphotransferase, EC 2.7.4.16
   ATP + thiamine(1+) monophosphate(2-) ⇌ ADP + Thiamine diphosphate  (intracellular)
   Genes: BURPS1710b_3475 or MetaCyc_GBYB_3475_MONOMER

3. ATP:thiamine diphosphotransferase, EC 2.7.6.2
   H(+) + AMP + Thiamine diphosphate ⇌ ATP + Thiamine  (intracellular)
   Genes: BURPS1710b_0775

4. Thiamin:beta 2-methyl-4-aminopyrimidine-5-methenyltransferase, EC 2.5.1.2
   1-[(4-amino-2-methylpyrimidin-5-yl)methyl]pyridinium + 5-(2-hydroxyethyl)-4-methylthiazole ⇌ pyridine + Thiamine  (intracellular)
   Genes: BURPS1710b_A0059

5. Thiamin diphosphate phosphohydrolase, EC 3.6.1.15
   H2O + Thiamine diphosphate ⇌ H(+) + thiamine(1+) monophosphate(2-) + phosphate  (intracellular)
   Genes: BURPS1710b_3475

6. 2-methyl-4-amino-5-hydroxymethylpyrimidine-diphosphate:4-methyl-5-(2-phosphoethyl)-thiazole 2-methyl-4-aminopyridine-5-methenyltransferase, EC 2.5.1.3
   H(+) + 2-Methyl-4-amino-5-hydroxymethylpyrimidine diphosphate + 4-methyl-5-(2-phosphonatooxyethyl)thiazole(2-) ⇌ diphosphate(3-) + thiamine(1+) monophosphate(2-)  (intracellular)
   Genes: BURPS1710b_3705 or BURPS1710b_A0210 or BURPS1710b_A0878 or MetaCyc_GBYB_4008_MONOMER or MetaCyc_GBYB_4676_MONOMER or MetaCyc_GBYB_3704_MONOMER

7. Thiamin-triphosphate phosphohydrolase, EC 3.6.1.28
   Thiamin triphosphate + H2O ⇌ H(+) + Thiamine diphosphate + phosphate  (intracellular)
   Genes: BURPS1710b_0775

8. glycine oxidase, EC 1.4.3.19
   2-iminoacetate ⇌ glycine  (intracellular)
   Genes: BURPS1710b_3710

9. L-cysteine:[ThiI] sulfurtransferase, EC 2.8.1.7
   L-cysteine zwitterion + [Enzyme]-cysteine ⇌ L-alanine zwitterion + [Enzyme]-S-sulfanylcysteine  (intracellular)
   Genes: BURPS1710b_2733 or BURPS1710b_2826 or BURPS1710b_A0362 or BURPS1710b_A1225

10. ATP:4-methyl-5-(2-hydroxyethyl)-thiazole 2-phosphotransferase, EC 2.7.1.50
   H(+) + ADP + 4-methyl-5-(2-phosphonatooxyethyl)thiazole(2-) ⇌ ATP + 5-(2-hydroxyethyl)-4-methylthiazole  (intracellular)
   Genes: BURPS1710b_A0097 or MetaCyc_GBYB_3895_MONOMER

11. ATP:4-amino-2-methyl-5-phosphomethylpyrimidine phosphotransferase, EC 2.7.4.7
   2-Methyl-4-amino-5-hydroxymethylpyrimidine diphosphate + ADP ⇌ ATP + 4-amino-2-methyl-5-phosphonatomethylpyrimidine(2-)  (intracellular)
   Genes: BURPS1710b_2604 or BURPS1710b_3174 or BURPS1710b_A0060 or MetaCyc_GBYB_3858_MONOMER or MetaCyc_GBYB_2604_MONOMER

12. ATP:4-amino-5-hydroxymethyl-2-methylpyrimidine 5-phosphotransferase, EC 2.7.1.49
   H(+) + ADP + 4-amino-2-methyl-5-phosphonatomethylpyrimidine(2-) ⇌ ATP + 4-amino-5-hydroxymethyl-2-methylpyrimidine  (intracellular)
   Genes: BURPS1710b_2604 or BURPS1710b_3174 or BURPS1710b_A0060 or MetaCyc_GBYB_3174_MONOMER

13. R03472
   4-amino-5-hydroxymethyl-2-methylpyrimidine ⇌ 5-amino-1-(5-phosphonato-D-ribosyl)imidazol-3-ium  (intracellular)
   Genes: BURPS1710b_1528

14. 1-Deoxy-D-xylulose-5-phosphate pyruvate-lyase (carboxylating), EC 2.2.1.7
   H(+) + pyruvate + D-glyceraldehyde 3-phosphate ⇌ CO(2) + 1-deoxy-D-xylulose 5-phosphate(2-)  (intracellular)
   Genes: BURPS1710b_A0842 or MetaCyc_GBYB_4640_MONOMER

15. 2-(2-carboxy-4-methylthiazol-5-yl)ethyl phosphate isomerase, EC 5.3.99.10
   2-(2-carboxy-4-methylthiazol-5-yl)ethyl phosphate ⇌ (R,Z)- 2-(2-carboxy-4-methylthiazol-5(2H)-ylidene)ethyl phosphate  (intracellular)

Genes: BURPS1710b_0775, BURPS1710b_3475, MetaCyc_GBYB_3475_MONOMER, BURPS1710b_A0059, BURPS1710b_3710, BURPS1710b_2733, BURPS1710b_2826, BURPS1710b_A0362, BURPS1710b_A1225, BURPS1710b_1528, BURPS1710b_A0097, MetaCyc_GBYB_3895_MONOMER, BURPS1710b_2604, BURPS1710b_3174, BURPS1710b_A0060, MetaCyc_GBYB_3858_MONOMER, MetaCyc_GBYB_2604_MONOMER, MetaCyc_GBYB_3174_MONOMER, BURPS1710b_3705, BURPS1710b_A0210, BURPS1710b_A0878, MetaCyc_GBYB_4008_MONOMER, MetaCyc_GBYB_4676_MONOMER, MetaCyc_GBYB_3704_MONOMER, BURPS1710b_A0842, MetaCyc_GBYB_4640_MONOMER

Subsystem: Thiamine metabolism